coenzyme M biosynthesis II in an organism or community that the file does not name
Subsystem of filtered-Reactions.tbl (DriesClose/Validation-PaRMMoSaHN), a genome-scale metabolic model of an organism or community that the file does not name. It holds 7 reactions and 3 genes.

reaction | equation | compartment | EC | gene rule | PMID
L-Aspartate:2-oxoglutarate aminotransferase | 2-Oxoglutarate + L-Aspartate <-> L-Glutamate + Oxaloacetate | cytosol | 2.6.1.1 | BCPNCO_02110 or BCPNCO_09390 or BCPNCO_12185 | -
L-Phenylalanine:2-oxoglutarate aminotransferase | 2-Oxoglutarate + L-Phenylalanine <-> L-Glutamate + Phenylpyruvate | cytosol | 2.6.1.1, 2.6.1.57, 2.6.1.27 | BCPNCO_02110 or BCPNCO_09390 or BCPNCO_12185 | -
L-Tyrosine:2-oxoglutarate aminotransferase | 2-Oxoglutarate + L-Tyrosine <-> L-Glutamate + p-hydroxyphenylpyruvate | cytosol | 2.6.1.1 | BCPNCO_02110 or BCPNCO_09390 or BCPNCO_12185 | -
L-Cysteine:2-oxoglutarate aminotransferase | 2-Oxoglutarate + L-Cysteine <-> L-Glutamate + Mercaptopyruvate | cytosol | 2.6.1.1 | BCPNCO_02110 or BCPNCO_09390 or BCPNCO_12185 | -
L-Cysteate:2-oxoglutarate aminotransferase | 2-Oxoglutarate + L-Cysteate <-> L-Glutamate + 3-Sulfopyruvate | cytosol | 2.6.1.1 | BCPNCO_02110 or BCPNCO_09390 or BCPNCO_12185 | -
3-Sulfino-L-alanine:2-oxoglutarate aminotransferase | 2-Oxoglutarate + 3-Sulfinoalanine <-> L-Glutamate + 3-Sulfinopyruvate | cytosol | 2.6.1.1 | BCPNCO_02110 or BCPNCO_09390 or BCPNCO_12185 | -
L-erythro-4-Hydroxyglutamate:2-oxoglutarate aminotransferase | 2-Oxoglutarate + (2S,4R)-2-amino-4-hydroxypentanedioate <-> L-Glutamate + (2R)-2-hydroxy-4-oxopentanedioate | cytosol | 2.6.1.1 | BCPNCO_02110 or BCPNCO_09390 or BCPNCO_12185 | -

Genes: BCPNCO_02110, BCPNCO_09390, BCPNCO_12185